A KEGG organism pathway
Organism: Methanococcus maripaludis DSM 2067 (Prokaryotes > Archaea > Methanobacteriota > Methanococcus)
Projected from a reference pathway through KEGG orthologs, so not all of it need apply to this organism.

Reactions:
- Enzyme N6-(dihydrolipoyl)lysine <=> Enzyme N6-(lipoyl)lysine. Enzyme N6-(dihydrolipoyl)lysine + NAD+ <=> Enzyme N6-(lipoyl)lysine + NADH + H+ (R07618, EC 1.8.1.4). Catalysed by dihydrolipoyl dehydrogenase: merA (MMJJ_15070).
- Dihydrolipoylprotein <=> Lipoylprotein. Dihydrolipoylprotein + NAD+ <=> Lipoylprotein + NADH + H+ (R03815, EC 1.8.1.4). Catalysed by dihydrolipoyl dehydrogenase: merA.

The pathway described above: Lipoic acid metabolism - Methanococcus maripaludis DSM 2067
KEGG pathway mmad00785
Class: Metabolism > Metabolism of cofactors and vitamins

Modules complete in this genome:
- Pyruvate oxidation, pyruvate => acetyl-CoA (M00307)
